Cardiolipin Biosynthesis CL(i-14:0/16:0/19:0/i-22:0) (SMP0315665)

Organism: Mus musculus
Category: Metabolite Pathway / Metabolic

Description:
Cardiolipin (CL) is an important component of the inner mitochondrial membrane where it constitutes about 20% of the total lipid composition. It is essential for the optimal function of numerous enzymes that are involved in mitochondrial energy metabolism (Wikipedia). Cardiolipin biosynthesis occurs mainly in the mitochondria, but there also exists an alternative synthesis route for CDP-diacylglycerol that takes place in the endoplasmic reticulum. This second route may supplement this pathway. All membrane-localized enzymes are coloured dark green in the image. First, dihydroxyacetone phosphate (or glycerone phosphate) from glycolysis is used by the cytosolic enzyme glycerol-3-phosphate dehydrogenase [NAD(+)] to synthesize sn-glycerol 3-phosphate. Second, the mitochondrial outer membrane enzyme glycerol-3-phosphate acyltransferase esterifies an acyl-group to the sn-1 position of sn-glycerol 3-phosphate to form 1-acyl-sn-glycerol 3-phosphate (lysophosphatidic acid or LPA). Third, the enzyme 1-acyl-sn-glycerol-3-phosphate acyltransferase converts LPA into phosphatidic acid (PA or 1,2-diacyl-sn-glycerol 3-phosphate) by esterifying an acyl-group to the sn-2 position of the glycerol backbone. PA is then transferred to the inner mitochondrial membrane to continue cardiolipin synthesis. Fourth, magnesium-dependent phosphatidate cytidylyltransferase catalyzes the conversion of PA into CDP-diacylglycerol. Fifth, CDP-diacylglycerol--glycerol-3-phosphate 3-phosphatidyltransferase synthesizes phosphatidylglycerophosphate (PGP). Sixth, phosphatidylglycerophosphatase and protein-tyrosine phosphatase dephosphorylates PGP to form phosphatidylglycerol (PG). Last, cardiolipin synthase catalyzes the synthesis of cardiolipin by transferring a phosphatidyl group from a second CDP-diacylglycerol to PG. It requires a divalent metal cation cofactor.

Reactions among these elements:
1. Dihydroxyacetone phosphate + NADH => Glycerol 3-phosphate + NAD; catalysed by Glycerol-3-phosphate dehydrogenase [NAD(+)], cytoplasmic (Gpd1)
2. Isotetradecanoyl-CoA + Glycerol 3-phosphate => Coenzyme A + LysoPA(i-14:0/0:0); catalysed by Glycerol-3-phosphate acyltransferase

Proteins:
Glycerol-3-phosphate dehydrogenase [NAD(+)], cytoplasmic (Gpd1, P13707); Glycerol-3-phosphate dehydrogenase [NAD(+)], cytoplasmic (Gpd1, Q5DTS5); 1-Acyl-sn-glycerol-3-phosphate acyltransferase epsilon (Agpat5, Q9D1E8); 1-acyl-sn-glycerol-3-phosphate acyltransferase epsilon (Agpat5, Q8CGN6); Phosphatidate cytidylyltransferase 2 (Cds2, Q99L43); Phosphatidate cytidylyltransferase 2 (Cds2, Q6NSU1); CDP-diacylglycerol--glycerol-3-phosphate 3-phosphatidyltransferase, mitochondrial (Pgs1, Q8BHF7); CDP-diacylglycerol--glycerol-3-phosphate 3-phosphatidyltransferase, mitochondrial (Pgs1, Q8R4R7); Phosphatidylglycerophosphatase and protein-tyrosine phosphatase 1 (Ptpmt1, Q66GT5); Phosphatidylglycerophosphatase and protein-tyrosine phosphatase 1 (Ptpmt1, Q9D622); Glycerol-3-phosphate acyltransferase; Cardiolipin synthase

Genes in the diagram:
Gpam, Crls1

Metabolites:
Coenzyme A; Cytidine monophosphate; Cytidine triphosphate; Dihydroxyacetone phosphate; Glycerol 3-phosphate; Hydrogen Ion; Isotetradecanoyl-CoA; LysoPA(i-14:0/0:0); NAD; NADH; PG(16:0/16:0); Phosphate; Pyrophosphate; Water

References:
PMID 3027100, PMID 3755721, PMID 3015943, PMID 1721057, PMID 16682971, PMID 16141072